# Biosynthesis of cofactors - Pseudomonas wayambapalatensis (part 2 of 2)
KEGG pathway pwy01240
Organism: Pseudomonas wayambapalatensis (Prokaryotes > Bacteria > other Gammaproteobacteria > Pseudomonas)
Projected from a reference pathway through KEGG orthologs, so not all of it need apply to this organism.

Heme biosynthesis, plants and bacteria, glutamate => heme (module M00121, partly present)
Step 1: L-Glutamate => L-Glutamyl-tRNA(Glu). tRNA(Glu) + L-Glutamate + ATP <=> L-Glutamyl-tRNA(Glu) + Diphosphate + AMP (R05578, EC 6.1.1.17). Catalysed by glutamyl-tRNA synthetase: gltX (HU734_018130).
Step 2: L-Glutamyl-tRNA(Glu) => (S)-4-Amino-5-oxopentanoate. L-Glutamyl-tRNA(Glu) + NADPH + H+ <=> (S)-4-Amino-5-oxopentanoate + tRNA(Glu) + NADP+ (R04109, EC 1.2.1.70). Catalysed by glutamyl-tRNA reductase: hemA (HU734_021790).
Step 3: (S)-4-Amino-5-oxopentanoate => 5-Aminolevulinate. 5-Aminolevulinate <=> (S)-4-Amino-5-oxopentanoate (R02272, EC 5.4.3.8). Catalysed by glutamate-1-semialdehyde 2,1-aminomutase: hemL (HU734_022890).
Step 4: 5-Aminolevulinate => Porphobilinogen. 2 5-Aminolevulinate <=> Porphobilinogen + 2 H2O (R00036, EC 4.2.1.24). Catalysed by porphobilinogen synthase: hemB (HU734_000155).
Step 5: Porphobilinogen => Hydroxymethylbilane. Reaction R00084. No gene is listed for this step.
Step 6: Hydroxymethylbilane => Uroporphyrinogen III. Reaction R03165. No gene is listed for this step.
Step 7: Uroporphyrinogen III => Coproporphyrinogen III. Uroporphyrinogen III <=> Coproporphyrinogen III + 4 CO2 (R03197, EC 4.1.1.37). Catalysed by uroporphyrinogen decarboxylase: hemE (HU734_002245).
Step 8: Coproporphyrinogen III => Protoporphyrinogen IX. Coproporphyrinogen III + Oxygen <=> Protoporphyrinogen IX + 2 CO2 + 2 H2O (R03220, EC 1.3.3.3). Catalysed by coproporphyrinogen III oxidase: hemF (HU734_000745). Alternatively: Coproporphyrinogen III + 2 S-Adenosyl-L-methionine <=> Protoporphyrinogen IX + 2 CO2 + 2 L-Methionine + 2 5'-Deoxyadenosine (R06895, EC 1.3.98.3). Catalysed by oxygen-independent coproporphyrinogen III oxidase: hemN (HU734_008835).
Step 9: Protoporphyrinogen IX => Protoporphyrin. Reaction R03222 or R09489 or R12605. No gene is listed for this step.
Step 10: Protoporphyrin => Heme. Protoporphyrin + Fe2+ <=> Heme + 2 H+ (R00310, EC 4.98.1.1). Catalysed by protoporphyrin/coproporphyrin ferrochelatase: hemH (HU734_021730).

Thiamine biosynthesis, prokaryotes, AIR (+ DXP/glycine) => TMP/TPP (module M00895, partly present)
Step 1: Sulfur-carrier protein => Adenylyl-[sulfur-carrier protein]. Reaction R07459. No gene is listed for this step.
Step 2: Adenylyl-[sulfur-carrier protein] => Thiocarboxy-[sulfur-carrier protein]. [Enzyme]-S-sulfanylcysteine + Adenylyl-[sulfur-carrier protein] + Reduced acceptor <=> AMP + Thiocarboxy-[sulfur-carrier protein] + [Enzyme]-cysteine + Acceptor (R07461, EC 2.8.1.4). Catalysed by tRNA uracil 4-sulfurtransferase: thiI (HU734_002675).
Step 3: New starting compound: Glycine => Iminoglycine. Glycine + Oxygen <=> Iminoglycine + Hydrogen peroxide (R07463, EC 1.4.3.19). Catalysed by glycine oxidase: thiO (HU734_022110).
Step 4: 1-Deoxy-D-xylulose 5-phosphate + Iminoglycine + Thiocarboxy-[sulfur-carrier protein] => 2-[(2R,5Z)-2-Carboxy-4-methylthiazol-5(2H)-ylidene]ethyl phosphate. 1-Deoxy-D-xylulose 5-phosphate + Iminoglycine + Thiocarboxy-[sulfur-carrier protein] <=> 2-[(2R,5Z)-2-Carboxy-4-methylthiazol-5(2H)-ylidene]ethyl phosphate + Sulfur-carrier protein + 2 H2O (R10247, EC 2.8.1.10). Catalysed by thiazole synthase: HU734_002095.
Step 5: 2-[(2R,5Z)-2-Carboxy-4-methylthiazol-5(2H)-ylidene]ethyl phosphate => 2-(2-Carboxy-4-methylthiazol-5-yl)ethyl phosphate. Reaction R09977. No gene is listed for this step.
Step 6: New starting compound: Aminoimidazole ribotide => 4-Amino-2-methyl-5-(phosphooxymethyl)pyrimidine. Aminoimidazole ribotide + S-Adenosyl-L-methionine <=> 4-Amino-2-methyl-5-(phosphooxymethyl)pyrimidine + 5'-Deoxyadenosine + L-Methionine + Formate + CO (R03472, EC 4.1.99.17). Catalysed by phosphomethylpyrimidine synthase: thiC (HU734_003380).
Step 7: 4-Amino-2-methyl-5-(phosphooxymethyl)pyrimidine => 4-Amino-5-hydroxymethyl-2-methylpyrimidine diphosphate. ATP + 4-Amino-2-methyl-5-(phosphooxymethyl)pyrimidine <=> ADP + 4-Amino-5-hydroxymethyl-2-methylpyrimidine diphosphate (R04509, EC 2.7.4.7). Catalysed by hydroxymethylpyrimidine/phosphomethylpyrimidine kinase: HU734_022880.
Step 8: 4-Amino-5-hydroxymethyl-2-methylpyrimidine diphosphate + 2-(2-Carboxy-4-methylthiazol-5-yl)ethyl phosphate => Thiamin monophosphate. 4-Amino-5-hydroxymethyl-2-methylpyrimidine diphosphate + 2-(2-Carboxy-4-methylthiazol-5-yl)ethyl phosphate <=> Thiamin monophosphate + Diphosphate + CO2 (R10712, EC 2.5.1.3). Catalysed by thiamine-phosphate pyrophosphorylase: thiE (HU734_022885).
Step 9: Thiamin monophosphate => Thiamin diphosphate. ATP + Thiamin monophosphate <=> ADP + Thiamin diphosphate (R00617, EC 2.7.4.16). Catalysed by thiamine-monophosphate kinase: thiL (HU734_023255).

De novo pyrimidine biosynthesis, glutamine (+ PRPP) => UMP (module M00051, partly present)
Step 1: L-Glutamine => Carbamoyl phosphate. 2 ATP + L-Glutamine + HCO3- + H2O <=> 2 ADP + Orthophosphate + L-Glutamate + Carbamoyl phosphate (R00575, EC 6.3.5.5). Catalysed by carbamoyl-phosphate synthase large subunit: carB (HU734_022470); carbamoyl-phosphate synthase small subunit: carA (HU734_022475).
Step 2: Carbamoyl phosphate => N-Carbamoyl-L-aspartate. Carbamoyl phosphate + L-Aspartate <=> Orthophosphate + N-Carbamoyl-L-aspartate (R01397, EC 2.1.3.2). Catalysed by aspartate carbamoyltransferase catalytic subunit: HU734_002950.
Step 3: N-Carbamoyl-L-aspartate => (S)-Dihydroorotate. (S)-Dihydroorotate + H2O <=> N-Carbamoyl-L-aspartate (R01993, EC 3.5.2.3). Catalysed by dihydroorotase: HU734_002945, HU734_013405, pyrC (HU734_019775).
Step 4: (S)-Dihydroorotate => Orotate. (S)-Dihydroorotate + Quinone <=> Orotate + Hydroquinone (R01868, EC 1.3.5.2). Catalysed by dihydroorotate dehydrogenase: HU734_017500.
Step 5: Orotate + 5-Phospho-alpha-D-ribose 1-diphosphate => Orotidine 5'-phosphate. Orotidine 5'-phosphate + Diphosphate <=> Orotate + 5-Phospho-alpha-D-ribose 1-diphosphate (R01870, EC 2.4.2.10). Catalysed by orotate phosphoribosyltransferase: pyrE (HU734_000340).
Step 6: Orotidine 5'-phosphate => UMP. Orotidine 5'-phosphate <=> UMP + CO2 (R00965, EC 4.1.1.23). Catalysed by orotidine-5'-phosphate decarboxylase: pyrF (HU734_007860).

Pimeloyl-ACP biosynthesis, BioC-BioH pathway, malonyl-ACP => pimeloyl-ACP (module M00572, partly present)
Step 1: Malonyl-[acyl-carrier protein] => Malonyl-[acp] methyl ester. Reaction R09543. No gene is listed for this step.
Step 2: Malonyl-[acp] methyl ester => 3-Ketoglutaryl-[acp] methyl ester. Malonyl-[acp] methyl ester + Malonyl-[acyl-carrier protein] <=> 3-Ketoglutaryl-[acp] methyl ester + CO2 + Acyl-carrier protein (R10115, EC 2.3.1.179, 2.3.1.41). Catalysed by 3-oxoacyl-[acyl-carrier-protein] synthase I: fabB (HU734_009405); 3-oxoacyl-[acyl-carrier-protein] synthase II: fabF (HU734_018205).
Step 3: 3-Ketoglutaryl-[acp] methyl ester => 3-Hydroxyglutaryl-[acp] methyl ester. 3-Ketoglutaryl-[acp] methyl ester + NADPH + H+ <=> 3-Hydroxyglutaryl-[acp] methyl ester + NADP+ (R10116, EC 1.1.1.100). Catalysed by 3-oxoacyl-[acyl-carrier protein] reductase: HU734_004115, HU734_008065, fabG (HU734_018215), HU734_018990.
Step 4: 3-Hydroxyglutaryl-[acp] methyl ester => Enoylglutaryl-[acp] methyl ester. 3-Hydroxyglutaryl-[acp] methyl ester <=> Enoylglutaryl-[acp] methyl ester + H2O (R10117, EC 4.2.1.59). Catalysed by 3-hydroxyacyl-[acyl-carrier-protein] dehydratase: fabZ (HU734_006465).
Step 5: Enoylglutaryl-[acp] methyl ester => Glutaryl-[acp] methyl ester. Reaction R10118. No gene is listed for this step.
Step 6: Glutaryl-[acp] methyl ester => 3-Ketopimeloyl-[acp] methyl ester. Glutaryl-[acp] methyl ester + Malonyl-[acyl-carrier protein] <=> 3-Ketopimeloyl-[acp] methyl ester + CO2 + Acyl-carrier protein (R10119, EC 2.3.1.179, 2.3.1.41). Catalysed by 3-oxoacyl-[acyl-carrier-protein] synthase I: fabB; 3-oxoacyl-[acyl-carrier-protein] synthase II: fabF.
Step 7: 3-Ketopimeloyl-[acp] methyl ester => 3-Hydroxypimeloyl-[acp] methyl ester. 3-Ketopimeloyl-[acp] methyl ester + NADPH + H+ <=> 3-Hydroxypimeloyl-[acp] methyl ester + NADP+ (R10120, EC 1.1.1.100). Catalysed by 3-oxoacyl-[acyl-carrier protein] reductase: HU734_004115, HU734_008065, fabG, HU734_018990.
Step 8: 3-Hydroxypimeloyl-[acp] methyl ester => Enoylpimeloyl-[acp] methyl ester. 3-Hydroxypimeloyl-[acp] methyl ester <=> Enoylpimeloyl-[acp] methyl ester + H2O (R10121, EC 4.2.1.59). Catalysed by 3-hydroxyacyl-[acyl-carrier-protein] dehydratase: fabZ.
Step 9: Enoylpimeloyl-[acp] methyl ester => Pimeloyl-[acyl-carrier protein] methyl ester. Reaction R10122. No gene is listed for this step.
Step 10: Pimeloyl-[acyl-carrier protein] methyl ester => Pimeloyl-[acyl-carrier protein]. Reaction R09725. No gene is listed for this step.

Pantothenate biosynthesis, valine/L-aspartate => pantothenate (module M00119, partly present)
Step 1: L-Valine <=> 3-Methyl-2-oxobutanoic acid. L-Valine + 2-Oxoglutarate <=> 3-Methyl-2-oxobutanoic acid + L-Glutamate (R01214, EC 2.6.1.42). Catalysed by branched-chain amino acid aminotransferase: HU734_011600.
Step 2: 3-Methyl-2-oxobutanoic acid => 2-Dehydropantoate. 5,10-Methylenetetrahydrofolate + 3-Methyl-2-oxobutanoic acid + H2O <=> Tetrahydrofolate + 2-Dehydropantoate (R01226, EC 2.1.2.11). Catalysed by 3-methyl-2-oxobutanoate hydroxymethyltransferase: panB (HU734_022345).
Step 3: 2-Dehydropantoate => (R)-Pantoate. (R)-Pantoate + NADP+ <=> 2-Dehydropantoate + NADPH + H+ (R02472, EC 1.1.1.169). Catalysed by 2-dehydropantoate 2-reductase: HU734_005800, HU734_016945.
Step 4: New starting compound: L-Aspartate => beta-Alanine. Reaction R00489. No gene is listed for this step.
Step 5: (R)-Pantoate + beta-Alanine => Pantothenate. ATP + (R)-Pantoate + beta-Alanine <=> AMP + Diphosphate + Pantothenate (R02473, EC 6.3.2.1). Catalysed by pantoate--beta-alanine ligase: panC (HU734_022350).

C1-unit interconversion, prokaryotes (module M00140, partly present)
Step 1: Tetrahydrofolate => 5,10-Methylenetetrahydrofolate. 5,10-Methylenetetrahydrofolate + Glycine + H2O <=> Tetrahydrofolate + L-Serine (R00945, EC 2.1.2.1). Catalysed by glycine hydroxymethyltransferase: HU734_004705.
Step 2: 5,10-Methylenetetrahydrofolate <=> 5,10-Methenyltetrahydrofolate. 5,10-Methylenetetrahydrofolate + NADP+ <=> 5,10-Methenyltetrahydrofolate + NADPH (R01220, EC 1.5.1.5). Catalysed by methylenetetrahydrofolate dehydrogenase (NADP+) / methenyltetrahydrofolate cyclohydrolase: folD (HU734_017120).
Step 3: 5,10-Methenyltetrahydrofolate <=> 10-Formyltetrahydrofolate. 5,10-Methenyltetrahydrofolate + H2O <=> 10-Formyltetrahydrofolate + H+ (R01655, EC 3.5.4.9). Catalysed by methylenetetrahydrofolate dehydrogenase (NADP+) / methenyltetrahydrofolate cyclohydrolase: folD.
Step 4: 10-Formyltetrahydrofolate => Tetrahydrofolate. Reaction R00943. No gene is listed for this step.

Further reactions
- Demethylmenaquinol => Menaquinol. Demethylmenaquinol + S-Adenosyl-L-methionine <=> Menaquinol + S-Adenosyl-L-homocysteine (R09736, EC 2.1.1.163). Catalysed by demethylmenaquinone methyltransferase / 2-methoxy-6-polyprenyl-1,4-benzoquinol methylase: ubiE.
- Coproporphyrin III => Fe-coproporphyrin III. Fe-coproporphyrin III + 2 H+ <=> Coproporphyrin III + Fe2+ (R11329, EC 4.99.1.9). Catalysed by protoporphyrin/coproporphyrin ferrochelatase: hemH.
- Sirohydrochlorin => Siroheme. Siroheme + 2 H+ <=> Fe2+ + Sirohydrochlorin (R02864, EC 4.99.1.4). Catalysed by uroporphyrin-III C-methyltransferase / precorrin-2 dehydrogenase / sirohydrochlorin ferrochelatase: cysG.
- 6-(Hydroxymethyl)-7,8-dihydropterin => Dihydropteroate. 6-(Hydroxymethyl)-7,8-dihydropterin + 4-Aminobenzoate <=> Dihydropteroate + H2O (R03066, EC 2.5.1.15). Catalysed by dihydropteroate synthase: folP (HU734_022440).
- 6-Hydroxymethyl-7,8-dihydropterin diphosphate => Dihydropteroate. 6-Hydroxymethyl-7,8-dihydropterin diphosphate + 4-Aminobenzoate <=> Diphosphate + Dihydropteroate (R03067, EC 2.5.1.15). Catalysed by dihydropteroate synthase: folP.
- Dihydropteroate => Dihydrofolate. ATP + Dihydropteroate + L-Glutamate <=> ADP + Orthophosphate + Dihydrofolate (R02237, EC 6.3.2.12, 6.3.2.17). Catalysed by dihydrofolate synthase / folylpolyglutamate synthase: folC (HU734_018010).
- Dihydrofolate <=> Tetrahydrofolate. Tetrahydrofolate + NAD+ <=> Dihydrofolate + NADH + H+ (R00936, EC 1.5.1.3). Catalysed by dihydrofolate reductase: HU734_001960.
- Dihydrofolate <=> Tetrahydrofolate. Tetrahydrofolate + NADP+ <=> Dihydrofolate + NADPH + H+ (R00939, EC 1.5.1.3). Catalysed by dihydrofolate reductase: HU734_001960.
- D-Glucose 1-phosphate => UDP-glucose. UTP + D-Glucose 1-phosphate <=> Diphosphate + UDP-glucose (R00289, EC 2.7.7.9). Catalysed by UTP--glucose-1-phosphate uridylyltransferase: galU (HU734_010680).
- UDP-glucose => UDP-glucuronate. UDP-glucose + H2O + 2 NAD+ <=> UDP-glucuronate + 2 NADH + 2 H+ (R00286, EC 1.1.1.22). Catalysed by UDPglucose 6-dehydrogenase: HU734_010675, HU734_015440.
- D-4'-Phosphopantothenate => (R)-4'-Phosphopantothenoyl-L-cysteine. CTP + D-4'-Phosphopantothenate + L-Cysteine <=> CMP + Diphosphate + (R)-4'-Phosphopantothenoyl-L-cysteine (R04231, EC 6.3.2.5). Catalysed by phosphopantothenoylcysteine decarboxylase / phosphopantothenate---cysteine ligase: coaBC (HU734_000305).
- (R)-4'-Phosphopantothenoyl-L-cysteine => Pantetheine 4'-phosphate. (R)-4'-Phosphopantothenoyl-L-cysteine <=> Pantetheine 4'-phosphate + CO2 (R03269, EC 4.1.1.36). Catalysed by phosphopantothenoylcysteine decarboxylase / phosphopantothenate---cysteine ligase: coaBC.
- Pantetheine 4'-phosphate => Dephospho-CoA. ATP + Pantetheine 4'-phosphate <=> Diphosphate + Dephospho-CoA (R03035, EC 2.7.7.3). Catalysed by pantetheine-phosphate adenylyltransferase: coaD (HU734_002010).
- 8-Amino-7-oxononanoate => 7,8-Diaminononanoate. S-Adenosyl-L-methionine + 8-Amino-7-oxononanoate <=> S-Adenosyl-4-methylthio-2-oxobutanoate + 7,8-Diaminononanoate (R03231, EC 2.6.1.62). Catalysed by adenosylmethionine---8-amino-7-oxononanoate aminotransferase: HU734_003020.
- Dephospho-CoA => CoA. ATP + Dephospho-CoA <=> ADP + CoA (R00130, EC 2.7.1.24). Catalysed by dephospho-CoA kinase: coaE (HU734_021555).
- gamma-L-Glutamyl-L-cysteine => Glutathione. ATP + gamma-L-Glutamyl-L-cysteine + Glycine <=> ADP + Orthophosphate + Glutathione (R00497, EC 6.3.2.3). Catalysed by glutathione synthase: gshB (HU734_002975).
- Chorismate => 4-Amino-4-deoxychorismate. Chorismate + L-Glutamine <=> 4-Amino-4-deoxychorismate + L-Glutamate (R01716, EC 2.6.1.85). Catalysed by para-aminobenzoate synthetase component I: pabB (HU734_016925).
- 4-Amino-4-deoxychorismate => 4-Aminobenzoate. 4-Amino-4-deoxychorismate <=> 4-Aminobenzoate + Pyruvate (R05553, EC 4.1.3.38). Catalysed by 4-amino-4-deoxychorismate lyase: pabC (HU734_018200).
- Phylloquinone => Phylloquinol. Phylloquinone + NADH + H+ <=> Phylloquinol + NAD+ (R03816, EC 1.6.5.2). Catalysed by NAD(P)H dehydrogenase (quinone): HU734_015230; NAD(P)H dehydrogenase (quinone): wrbA (HU734_019240).
- Heme => Heme O. Heme + H2O + trans,trans-Farnesyl diphosphate <=> Heme O + Diphosphate (R07411, EC 2.5.1.141). Catalysed by heme o synthase: cyoE (HU734_000545), cyoE (HU734_004985).
- Heme O => Heme A. Heme O + H2O + 2 Acceptor <=> Heme A + 2 Reduced acceptor (R07412, EC 1.17.99.9). Catalysed by heme a synthase: HU734_000550.
- GTP => 7,8-Dihydroneopterin 3'-triphosphate. GTP + H2O <=> 7,8-Dihydroneopterin 3'-triphosphate + Formate (R00424, EC 3.5.4.16). Catalysed by GTP cyclohydrolase IA: folE (HU734_007910); GTP cyclohydrolase IB: HU734_001045.
- 7,8-Dihydroneopterin 3'-triphosphate => 6-Pyruvoyltetrahydropterin. 7,8-Dihydroneopterin 3'-triphosphate <=> 6-Pyruvoyltetrahydropterin + Triphosphate (R04286, EC 4.2.3.12). Catalysed by 6-pyruvoyltetrahydropterin/6-carboxytetrahydropterin synthase: queD (HU734_016870).
- 4-Methyl-5-(2-phosphooxyethyl)thiazole + 4-Amino-5-hydroxymethyl-2-methylpyrimidine diphosphate => Thiamin monophosphate. 4-Amino-5-hydroxymethyl-2-methylpyrimidine diphosphate + 4-Methyl-5-(2-phosphooxyethyl)thiazole <=> Diphosphate + Thiamin monophosphate (R03223, EC 2.5.1.3). Catalysed by thiamine-phosphate pyrophosphorylase: thiE.
- Menaquinone => Menaquinol. Menaquinone + H+ + NADH <=> Menaquinol + NAD+ (R02964, EC 1.6.5.2). Catalysed by NAD(P)H dehydrogenase (quinone): HU734_015230; NAD(P)H dehydrogenase (quinone): wrbA.
- NAD+ => NADP+. ATP + NAD+ <=> ADP + NADP+ (R00104, EC 2.7.1.23). Catalysed by NAD+ kinase: HU734_017920.
- Dihydrofolate <=> Folate. Dihydrofolate + NAD+ <=> Folate + NADH + H+ (R02235, EC 1.5.1.3). Catalysed by dihydrofolate reductase: HU734_001960.
- Folate => Tetrahydrofolate. Tetrahydrofolate + 2 NAD+ <=> Folate + 2 NADH + 2 H+ (R00937, EC 1.5.1.3). Catalysed by dihydrofolate reductase: HU734_001960.
- Tetrahydrofolate <=> THF-L-glutamate. ATP + Tetrahydrofolate + L-Glutamate <=> ADP + Orthophosphate + THF-L-glutamate (R00942, EC 6.3.2.17). Catalysed by dihydrofolate synthase / folylpolyglutamate synthase: folC.
- Folate => Tetrahydrofolate. Tetrahydrofolate + 2 NADP+ <=> Folate + 2 NADPH + 2 H+ (R00940, EC 1.5.1.3). Catalysed by dihydrofolate reductase: HU734_001960.
- Dihydrofolate <=> Folate. Dihydrofolate + NADP+ <=> Folate + NADPH + H+ (R02236, EC 1.5.1.3). Catalysed by dihydrofolate reductase: HU734_001960.
- UDP-glucuronate <=> UDP-D-galacturonate (R01385, EC 5.1.3.6). Catalysed by UDP-glucuronate 4-epimerase: HU734_015445.
- 4-Amino-5-hydroxymethyl-2-methylpyrimidine => 4-Amino-2-methyl-5-(phosphooxymethyl)pyrimidine. ATP + 4-Amino-5-hydroxymethyl-2-methylpyrimidine <=> ADP + 4-Amino-2-methyl-5-(phosphooxymethyl)pyrimidine (R03471, EC 2.7.1.49). Catalysed by hydroxymethylpyrimidine/phosphomethylpyrimidine kinase: HU734_022880.
- Enzyme N6-(dihydrolipoyl)lysine <=> Enzyme N6-(lipoyl)lysine. Enzyme N6-(dihydrolipoyl)lysine + NAD+ <=> Enzyme N6-(lipoyl)lysine + NADH + H+ (R07618, EC 1.8.1.4). Catalysed by dihydrolipoyl dehydrogenase: lpdA (HU734_001025), lpdA (HU734_008335), lpdA (HU734_009345).
- Pyridoxal <=> Pyridoxal phosphate. ATP + Pyridoxal <=> ADP + Pyridoxal phosphate (R00174, EC 2.7.1.35). Catalysed by pyridoxine kinase: pdxY (HU734_001075).
- L-Methionine => S-Adenosyl-L-methionine. Orthophosphate + Diphosphate + S-Adenosyl-L-methionine <=> ATP + L-Methionine + H2O (R00177, EC 2.5.1.6). Catalysed by S-adenosylmethionine synthetase: metK (HU734_003100).
- Nicotinamide => Nicotinate. Nicotinamide + H2O <=> Nicotinate + Ammonia (R01268, EC 3.5.1.19). Catalysed by nicotinamidase/pyrazinamidase: pncA (HU734_006380), HU734_012790.
- Nicotinate => Nicotinate D-ribonucleotide. Nicotinate D-ribonucleotide + Diphosphate + ADP + Orthophosphate <=> Nicotinate + 5-Phospho-alpha-D-ribose 1-diphosphate + ATP + H2O + H+ (R01724, EC 6.3.4.21). Catalysed by nicotinate phosphoribosyltransferase: pncB (HU734_003670), pncB (HU734_012785).
- Cob(I)alamin => Cobamide coenzyme. ATP + Cob(I)alamin <=> Triphosphate + Cobamide coenzyme (R01492, EC 2.5.1.17). Catalysed by cob(I)alamin adenosyltransferase: HU734_005790; cob(I)alamin adenosyltransferase: cobO.
- Pyridoxine <=> Pyridoxine phosphate. ATP + Pyridoxine <=> ADP + Pyridoxine phosphate (R01909, EC 2.7.1.35). Catalysed by pyridoxine kinase: pdxY.
- 3-(4-Hydroxyphenyl)pyruvate => Homogentisate. 3-(4-Hydroxyphenyl)pyruvate + Oxygen <=> Homogentisate + CO2 (R02521, EC 1.13.11.27). Catalysed by 4-hydroxyphenylpyruvate dioxygenase: hppD (HU734_014330).
- L-Cysteine => [Enzyme]-S-sulfanylcysteine. [Enzyme]-cysteine + L-Cysteine <=> [Enzyme]-S-sulfanylcysteine + L-Alanine (R07460, EC 2.8.1.7). Catalysed by cysteine desulfurase: HU734_005160, HU734_012885.
- Reduced FMN => Dimethylbenzimidazole. Reduced FMN + Oxygen <=> Dimethylbenzimidazole + D-Erythrose 4-phosphate + H2O (R09083, EC 1.13.11.79). Catalysed by 5,6-dimethylbenzimidazole synthase: bluB (HU734_007120).
- 7,8-Dihydrobiopterin => Tetrahydrobiopterin. Tetrahydrobiopterin + NADP+ <=> 7,8-Dihydrobiopterin + NADPH + H+ (R11765, EC 1.5.1.3). Catalysed by dihydrofolate reductase: HU734_001960.
- THF-polyglutamate <=> THF-polyglutamate. ATP + THF-polyglutamate(n) + L-Glutamate <=> ADP + Orthophosphate + THF-polyglutamate(n+1) (R04241, EC 6.3.2.17). Catalysed by dihydrofolate synthase / folylpolyglutamate synthase: folC.

Other genes on the map
- folK (HU734_022340): 2-amino-4-hydroxy-6-hydroxymethyldihydropteridine diphosphokinase [K00950; EC 2.7.6.3]

Modules complete in this genome
- Adenine ribonucleotide biosynthesis, IMP => ADP,ATP (M00049)
- Pyrimidine ribonucleotide biosynthesis, UMP => UDP/UTP,CDP/CTP (M00052)
- NAD biosynthesis, aspartate => quinolinate => NAD (M00115)
- Cobalamin biosynthesis, cobyrinate a,c-diamide => cobalamin (M00122)
- Pyridoxal phosphate biosynthesis, erythrose-4P => pyridoxal-P (M00124)
- Lipoic acid biosynthesis, plants and bacteria, octanoyl-ACP => dihydrolipoyl-E2/H (M00881)
- Molybdenum cofactor biosynthesis, GTP => molybdenum cofactor (M00880)
